RNA polymerase - Actinomyces sp. oral taxon 414
KEGG pathway acq03020
Organism: Actinomyces sp. oral taxon 414 (Prokaryotes > Bacteria > Actinomycetota > Actinomyces)
The steps and any description are KEGG's general ones. This genome's genes are matched to them by orthology.
Class: Genetic Information Processing > Transcription

Genes:
AM609_01805: DNA-directed RNA polymerase subunit beta [K03043; EC 2.7.7.6]
AM609_01810: DNA-directed RNA polymerase subunit beta' [K03046; EC 2.7.7.6]
AM609_02110: DNA-directed RNA polymerase subunit alpha [K03040; EC 2.7.7.6]
AM609_06860: DNA-directed RNA polymerase subunit omega [K03060; EC 2.7.7.6]
